380_genome (pavan-kumar-s/community_modelling): trehalose degradation V
Organism: an organism or community that the file does not name
8 reactions and 4 genes.

reaction | equation | compartment | EC | gene rule | PMID
rxn00216_c0: ATP:D-glucose 6-phosphotransferase | D-Glucose + ATP -> H+ + ADP + D-glucose-6-phosphate | cytosol | 2.7.1.1, 2.7.1.2 | NODE_3_403788_404696 | -
rxn00704_c0: alpha-D-Glucose 1-phosphate 1,6-phosphomutase | Glucose-1-phosphate <-> D-glucose-6-phosphate | cytosol | 5.4.2.2, 2.7.5.1 | NODE_2_27381_25840 | -
rxn00778_c0: D-Ribose 1,5-phosphomutase | Ribose 1-phosphate <-> ribose-5-phosphate | cytosol | 5.4.2.7, 2.7.5.6 | NODE_11_115153_116265 or NODE_16_57717_56539 or NODE_2_27381_25840 | -
rxn01169_c0: ATP:beta-D-glucose 6-phosphotransferase | beta-D-Glucose + ATP -> H+ + ADP + beta-D-Glucose 6-phosphate | cytosol | 2.7.1.1, 2.7.1.2 | NODE_3_403788_404696 | -
rxn12204_c0: alpha-D-glucose 1,6-phosphomutase | Glucose-1-phosphate <-> beta-D-Glucose 6-phosphate | cytosol | 5.4.2.2, 2.7.5.1 | NODE_2_27381_25840 | -
rxn02379_c0: alpha-D-Hexose 1-phosphate 1,6-phosphomutase | alpha-D-Hexose 1-phosphate <-> alpha-D-Hexose 6-phosphate | cytosol | 5.4.2.2, 2.7.5.1 | NODE_2_27381_25840 | -
rxn15115_c0: D-Ribose 1,5-phosphomutase | Ribose 1-phosphate <-> alpha-D-Ribose 5-phosphate | cytosol | 5.4.2.7, 2.7.5.6 | NODE_11_115153_116265 or NODE_16_57717_56539 or NODE_2_27381_25840 | -
rxn15249_c0: ATP:alpha-D-glucose 6-phosphotransferase | ATP + ALPHA-D-GLUCOSE -> H+ + ADP + 6-O-phosphonato-alpha-D-glucopyranose | cytosol | 2.7.1.1, 2.7.1.2 | NODE_3_403788_404696 | -

Genes: NODE_3_403788_404696, NODE_2_27381_25840, NODE_11_115153_116265, NODE_16_57717_56539